Path2Models BMID000000141630: Reactions with no subsystem (part 2 of 6)
Organism: Salmonella enterica subsp. enterica serovar Typhi str. P-stx-12
889 reactions and 577 genes.

- H(+) + NADPH + succinyl-CoA ⇌ CoA + 4-oxobutanoate + NADP(+) in the intracellular. MNXR63636_i (EC 1.2.1.76), encoded by MetaCyc_GH9O_1777_MONOMER or MetaCyc_GH9O_3459_MONOMER.
- 2 H(+) + NADPH + 4-oxo-4-(pyridin-3-yl)butanoate ⇌ 4-oxo-4-(pyridin-3-yl)butanal + H2O + NADP(+) in the intracellular. 3-succinoylsemialdehyde-pyridine dehydrogenase (EC 1.2.1.83), no gene assigned.
- H2O + dioxygen + pseudooxynicotine ⇌ 4-oxo-4-(pyridin-3-yl)butanal + hydrogen peroxide + methylammonium in the intracellular. pesudooxynicotine oxidase (EC 1.4.3.24), no gene assigned.
- 2 H(+) + 4-(dimethylamino)azobenzene + 2 NADPH ⇌ N,N-dimethyl-1,4-phenylenediamine + 2 NADP(+) + aniline in the intracellular. N,N-dimethyl-1,4-phenylenediamine, aniline:NADP+ oxidoreductase (EC 1.7.1.6), encoded by MetaCyc_GH9O_1627_MONOMER.
- (4S)-4-hydroxy-2,3,4,5-tetrahydro-(2S)-dipicolinate + NADPH + H(+) ⇌ (S)-2,3,4,5-tetrahydrodipicolinate(2-) + NADP(+) + H2O in the intracellular. RXN-14014, encoded by MetaCyc_GH9O_76_MONOMER.
- H(+) + benzoyl-CoA + dioxygen + NADPH ⇌ 3-hydroxybenzoyl-CoA(4-) + H2O + NADP(+) in the intracellular. benzoyl-CoA,NADPH:oxygen oxidoreductase (3-hydroxylating) (EC 1.14.13.58), no gene assigned.
- H(+) + 3-hydroxybenzoyl-CoA(4-) + dioxygen ⇌ CoA + 2,5-dihydroxybenzoate in the intracellular. MNXR20711_i, no gene assigned.
- H(+) + NADPH + 2,5-didehydro-D-gluconate ⇌ NADP(+) + 2-dehydro-D-gluconate in the intracellular. 2-dehydro-D-gluconate:NADP+ 2-oxidoreductase (EC 1.1.1.274), encoded by MetaCyc_GH9O_3352_MONOMER.
- H(+) + NADPH + 2,5-didehydro-D-gluconate ⇌ NADP(+) + 5-dehydro-D-gluconate in the intracellular. 5-dehydro-D-gluconate:NADP+ 2-oxidoreductase (EC 1.1.1.-, 1.1.1.215), encoded by MetaCyc_GH9O_3352_MONOMER.
- H(+) + NADPH + 5-dehydro-D-gluconate ⇌ D-gluconate + NADP(+) in the intracellular. D-Gluconate:NADP+ 5-oxidoreductase (EC 1.1.1.69), encoded by MetaCyc_GH9O_5629_MONOMER.
- H2O + 6-phosphonatooxy-D-gluconate ⇌ D-gluconate + phosphate in the intracellular. MNXR24214_i (EC 3.1.3.-), encoded by MetaCyc_GH9O_4782_MONOMER.
- H(+) + a cis,cis-delta17,29-3-oxo-C48:2-[acp] + NADPH ⇌ a cis,cis-delta17,29-3-hydroxyC48:2-[acp] + NADP(+) in the intracellular. MNXR64079_i (EC 1.1.1.100), encoded by MetaCyc_GH9O_2325_MONOMER.
- H(+) + a cis-delta9-3-oxo-C28:1-[acp] + NADPH ⇌ a cis-delta9-3-hydroxyC28:1-[acp] + NADP(+) in the intracellular. MNXR64035_i (EC 1.1.1.100), encoded by MetaCyc_GH9O_2325_MONOMER.
- H(+) + a cis-delta11-3-oxo-C30:1-[acp] + NADPH ⇌ a cis-delta11-3-hydroxyC30:1-[acp] + NADP(+) in the intracellular. MNXR64021_i (EC 1.1.1.100), encoded by MetaCyc_GH9O_2325_MONOMER.
- H(+) + NADPH + a 3-oxo-palmitoyl-[acp] ⇌ an (R)-3-hydroxypalmitoyl-[acp] + NADP(+) in the intracellular. MNXR23882_i (EC 1.1.1.100), encoded by MetaCyc_GH9O_2325_MONOMER.
- H(+) + a cis-delta21-3-oxo-C40:1-[acp] + NADPH ⇌ a cis-delta21-3-hydroxyC40:1-[acp] + NADP(+) in the intracellular. MNXR64043_i (EC 1.1.1.100), encoded by MetaCyc_GH9O_2325_MONOMER.
- H(+) + a cis-delta19-3-oxo-C38:1-[acp] + NADPH ⇌ a cis-delta19-3-hydroxyC38:1-[acp] + NADP(+) in the intracellular. MNXR64012_i (EC 1.1.1.100), encoded by MetaCyc_GH9O_2325_MONOMER.
- H(+) + a cis,cis-delta13,25-3-oxo-C44:2-[acp] + NADPH ⇌ a cis,cis-delta13,25-3-hydroxyC44:2-[acp] + NADP(+) in the intracellular. MNXR64031_i (EC 1.1.1.100), encoded by MetaCyc_GH9O_2325_MONOMER.
- H(+) + a 3-oxo-cis-vaccenoyl-[acp] + NADPH ⇌ a (R)-3-hydroxy-cis-vaccenoyl-[acp] + NADP(+) in the intracellular. MNXR23892_i (EC 1.1.1.100), encoded by MetaCyc_GH9O_2325_MONOMER.
- a (R)-3-hydroxy-cis-vaccenoyl-[acp] ⇌ a cis-vaccen-2-enoyl-[acp] + H2O in the intracellular. MNXR23893_i (EC 4.2.1.59), no gene assigned.
- H(+) + a cis-vaccen-2-enoyl-[acp] + NADPH ⇌ a cis-vaccenoyl-[acp] + NADP(+) in the intracellular. MNXR23894_i, no gene assigned.
- H(+) + cis-vaccenate + holo-[acyl-carrier protein] ⇌ a cis-vaccenoyl-[acp] + H2O in the intracellular. MNXR37890_i (EC 3.1.2.14), no gene assigned.
- H(+) + a 3-oxo-cis-Δ7-tetradecenoyl-[acp] + NADPH ⇌ a 3R-hydroxy cis Δ7-tetradecenoyl-[acp] + NADP(+) in the intracellular. MNXR20965_i (EC 1.1.1.100), encoded by MetaCyc_GH9O_2325_MONOMER.
- a 3R-hydroxy cis Δ7-tetradecenoyl-[acp] ⇌ a trans-Δ3-cis-Δ7-tetradecenoyl-[acp] + H2O in the intracellular. MNXR20966_i (EC 4.2.1.59), no gene assigned.
- H(+) + a trans-Δ3-cis-Δ7-tetradecenoyl-[acp] + NADPH ⇌ a cis-Δ7-tetradecenoyl-[acp] + NADP(+) in the intracellular. MNXR20967_i (EC 1.3.1.10), no gene assigned.
- a 3-oxo-cis-Δ9-hexadecenoyl-[acp] + CO(2) + holo-[acyl-carrier protein] ⇌ a cis-Δ7-tetradecenoyl-[acp] + a malonyl-[acp] in the intracellular. MNXR37316_i (EC 2.3.1.41), no gene assigned.
- CO(2) + an acetoacetyl-[acp] + holo-[acyl-carrier protein] ⇌ acetyl-[acyl-carrier protein] + a malonyl-[acp] in the intracellular. MNXR47463_i (EC 2.3.1.41), encoded by MetaCyc_GH9O_590_MONOMER or MetaCyc_GH9O_2323_MONOMER or MetaCyc_GH9O_2327_MONOMER.
- CoA + CO(2) + a 3-oxo-behenoyl-[acp] ⇌ icosanoyl-CoA(4-) + a malonyl-[acp] in the intracellular. MNXR24531_i (EC 2.3.1.41), encoded by MetaCyc_GH9O_2327_MONOMER.
- H(+) + holo-[acyl-carrier protein] + malonyl-CoA ⇌ CoA + a malonyl-[acp] in the intracellular. MNXR62017_i (EC 2.3.1.39), encoded by MetaCyc_GH9O_2326_MONOMER.
- a 3-oxo-glutaryl-[acp] methyl ester + CoA + CO(2) ⇌ a malonyl-[acp] + malonyl-CoA methyl ester in the intracellular. MNXR62388_i (EC 2.3.1.180), no gene assigned.
- a 3-oxo-pimelyl-[acp] methyl ester + CO(2) + holo-[acyl-carrier protein] ⇌ a glutaryl-[acp] methyl ester + a malonyl-[acp] in the intracellular. MNXR37413_i (EC 2.3.1.41), no gene assigned.
- H(+) + an enoylglutaryl-[acp] methyl ester + NADPH ⇌ a glutaryl-[acp] methyl ester + NADP(+) in the intracellular. MNXR21508_i (EC 1.3.1.10), no gene assigned.
- H(+) + a cis,cis-delta11,29-3-oxo-C48:2-[acp] + NADPH ⇌ a cis,cis-delta11,29-3-hydroxy C48:2-[acp] + NADP(+) in the intracellular. MNXR64085_i (EC 1.1.1.100), encoded by MetaCyc_GH9O_2325_MONOMER.
- H(+) + a cis,cis-delta21,39-3-oxo-C58:2-[acp] + NADPH ⇌ a cis,cis-delta21,39-3-hydroxyC58:2-[acp] + NADP(+) in the intracellular. MNXR64074_i (EC 1.1.1.100), encoded by MetaCyc_GH9O_2325_MONOMER.
- 2 H(+) + riboflavin + NADPH ⇌ H(+) + reduced riboflavin + NADP(+) in the intracellular. reduced-riboflavin:NADP+ oxidoreductase (EC 1.5.1.30, 1.5.1.41), encoded by MetaCyc_GH9O_4926_MONOMER.
- H(+) + a cis,cis-delta7,19-3-oxo-C38:2-[acp] + NADPH ⇌ a cis,cis-delta7,19-3-hydroxyC38:2-[acp] + NADP(+) in the intracellular. MNXR64040_i (EC 1.1.1.100), encoded by MetaCyc_GH9O_2325_MONOMER.
- H(+) + a 3-oxo-pimelyl-[acp] methyl ester + NADPH ⇌ a 3R-hydroxypimelyl-[acp] methyl ester + NADP(+) in the intracellular. MNXR21510_i (EC 1.1.1.100), encoded by MetaCyc_GH9O_2325_MONOMER.
- a 3R-hydroxypimelyl-[acp] methyl ester ⇌ an enoylpimelyl-[acp] methyl ester + H2O in the intracellular. MNXR21511_i (EC 4.2.1.59), no gene assigned.
- H(+) + an enoylpimelyl-[acp] methyl ester + NADPH ⇌ a pimelyl-[acp] methyl ester + NADP(+) in the intracellular. MNXR21512_i (EC 1.3.1.10), no gene assigned.
- H(+) + a pimelyl-[acp] + methanol ⇌ a pimelyl-[acp] methyl ester + H2O in the intracellular. MNXR21513_i (EC 3.1.1.85), no gene assigned.
- H(+) + a cis,cis-delta19,31-3-oxo-C50:2-[acp] + NADPH ⇌ a cis,cis-delta19,31-3-hydroxyC50:2-[acp] + NADP(+) in the intracellular. MNXR64091_i (EC 1.1.1.100), encoded by MetaCyc_GH9O_2325_MONOMER.
- NADPH + a 3-oxo-behenoyl-[acp] ⇌ NADP(+) + a (R)-3-hydroxybehenoyl-[acp] in the intracellular. MNXR24442_i (EC 1.1.1.100), encoded by MetaCyc_GH9O_2325_MONOMER.
- H(+) + NADPH + selenodiglutathione(2-) ⇌ H(+) + NADP(+) + glutathione + glutathioselenol(1-) in the intracellular. MNXR62701_i, no gene assigned.
- H2O + S-(2-hydroxyacyl)glutathione ⇌ glutathione + 2-hydroxy carboxylate in the intracellular. S-(2-Hydroxyacyl)glutathione hydrolase (EC 3.1.2.6), encoded by MetaCyc_GH9O_3345_MONOMER.
- glutathione + RX ⇌ HX + a glutathione-toxin conjugate in the intracellular. MNXR20437_i (EC 2.5.1.18), encoded by MetaCyc_GH9O_3912_MONOMER or MetaCyc_GH9O_4566_MONOMER.
- H2O + a glutathione-toxin conjugate ⇌ a [Cys-Gly]-S-conjugate + L-glutamate in the intracellular. MNXR35949_i (EC 3.4.19.9), encoded by MetaCyc_GH9O_4401_MONOMER.
- S-alkyl-L-cysteine + glycine ⇌ a [Cys-Gly]-S-conjugate + H2O in the intracellular. MNXR36124_i (EC 3.4.11.2), encoded by MetaCyc_GH9O_2499_MONOMER.
- putrescine + 2-oxoglutarate ⇌ 1-pyrroline + H2O + L-glutamate in the intracellular. putrescine aminotransferase (EC 2.6.1.82), encoded by MetaCyc_GH9O_4006_MONOMER.
- 1-pyrroline + H2O ⇌ 4-ammoniobutanal in the intracellular. R07408 (EC 1.4.3.10, 1.5.99.6, 2.6.1.82), no gene assigned.
- L-glutamate + N-acetylglutaminylglutamine amide ⇌ L-glutamine zwitterion + N-acetylglutaminylglutamine in the intracellular. MNXR63001_i, encoded by MetaCyc_GH9O_515_MONOMER or MetaCyc_GH9O_1518_MONOMER.
- H(+) + CoA + H2O + N-acetylglutaminylglutamine ⇌ acetyl-CoA(4-) + 2 L-glutamine zwitterion in the intracellular. MNXR63000_i, no gene assigned.
- CoA + 3,22-dioxochol-4-en-24-oyl-CoA ⇌ acetyl-CoA(4-) + 3-oxo-23,24-bisnorchol-4-en-22-oyl-CoA in the intracellular. MNXR22325_i (EC 2.3.1.16), encoded by MetaCyc_GH9O_576_MONOMER or MetaCyc_GH9O_4928_MONOMER.
- CoA + 3-oxohexanoyl-CoA ⇌ acetyl-CoA(4-) + butanoyl-CoA in the intracellular. MNXR62627_i (EC 2.3.1.16), encoded by MetaCyc_GH9O_576_MONOMER or MetaCyc_GH9O_4928_MONOMER.
- CoA + a ribosomal protein-N-acetyl-L-alanine ⇌ acetyl-CoA(4-) + a ribosomal protein-L-alanine in the intracellular. MNXR19372_i (EC 2.3.1.128), encoded by MetaCyc_GH9O_2359_MONOMER.
- CoA + 4-hydroxybenzoyl-acetyl-CoA ⇌ acetyl-CoA(4-) + 4-hydroxybenzoyl-CoA(4-) in the intracellular. MNXR21332_i (EC 2.3.1.16), encoded by MetaCyc_GH9O_576_MONOMER or MetaCyc_GH9O_4928_MONOMER.
- 2 H2O + acetyl-CoA(4-) ⇌ 5 H(+) + CoA + glyoxylate in the intracellular. MNXR22522_i, no gene assigned.
- H2O + glycine + NAD(+) ⇌ H(+) + NADH(2-) + NH4(+) + glyoxylate in the intracellular. glycine:NAD+ oxidoreductase (deaminating) (EC 1.4.1.1, 1.4.1.10), encoded by MetaCyc_GH9O_3792_MONOMER.
- D-threo-isocitrate(3-) ⇌ succinate(2-) + glyoxylate in the intracellular. MNXR3074_i (EC 4.1.3.1), encoded by MetaCyc_GH9O_5166_MONOMER.
- H(+) + 2-iminoacetate + H2O ⇌ NH4(+) + glyoxylate in the intracellular. MNXR62931_i (EC 1.4.3.19), no gene assigned.
- H2O + cystathionine ⇌ homocysteine zwitterion + NH4(+) + pyruvate in the intracellular. Cystathionine L-homocysteine-lyase (deaminating) (EC 4.4.1.8), encoded by STBHUCCB_15640 or STBHUCCB_32520.
- 2 H(+) + carbamoyl phosphate(2-) + 2 ADP + phosphate ⇌ NH4(+) + 2 ATP + bicarbonate in the intracellular. R07641 (EC 6.3.4.16, 6.3.5.5), encoded by MetaCyc_GH9O_81_MONOMER or MetaCyc_GH9O_82_MONOMER.
- H(+) + ADP + phosphate + malonyl-CoA ⇌ acetyl-CoA(4-) + ATP + bicarbonate in the intracellular. MNXR61852_i (EC 6.4.1.2), encoded by MetaCyc_GH9O_295_MONOMER or MetaCyc_GH9O_4200_MONOMER or MetaCyc_GH9O_4201_MONOMER.
- H(+) + a carboxylated-biotinylated [BCCP dimer] + ADP + phosphate ⇌ ATP + bicarbonate + a biotinylated [BCCP dimer] in the intracellular. MNXR20175_i (EC 6.3.4.14), encoded by MetaCyc_GH9O_4201_MONOMER.
- oxaloacetate + phosphate ⇌ bicarbonate + phosphoenolpyruvate in the intracellular. MNXR6776_i (EC 4.1.1.31), encoded by MetaCyc_GH9O_5094_MONOMER.
- pyruvate + glycerone phosphate ⇌ glycerone + phosphoenolpyruvate in the intracellular. Phosphoenolpyruvate:glycerone phosphotransferase (EC 2.7.1.121), encoded by MetaCyc_GH9O_5083_MONOMER.
- glycerone + D-glyceraldehyde 3-phosphate ⇌ beta-D-fructofuranose 6-phosphate(2-) in the intracellular. MNXR37937_i (EC 4.1.2.-), encoded by MetaCyc_GH9O_5082_MONOMER.
- H(+) + NADH(2-) + beta-D-fructofuranose 6-phosphate(2-) ⇌ NAD(+) + D-mannitol 1-phosphate in the intracellular. MNXR37190_i (EC 1.1.1.17), encoded by MetaCyc_GH9O_4568_MONOMER.
- H(+) + NADH(2-) + L-glutamine residue ⇌ an ubiquinol + NAD(+) in the intracellular. MNXR63912_i (EC 1.6.5.3, 1.6.5.9), encoded by MetaCyc_GH9O_648_MONOMER or MetaCyc_GH9O_649_MONOMER or MetaCyc_GH9O_651_MONOMER or MetaCyc_GH9O_652_MONOMER or MetaCyc_GH9O_653_MONOMER or MetaCyc_GH9O_654_MONOMER or MetaCyc_GH9O_655_MONOMER or MetaCyc_GH9O_656_MONOMER or MetaCyc_GH9O_657_MONOMER or MetaCyc_GH9O_658_MONOMER or MetaCyc_GH9O_659_MONOMER or MetaCyc_GH9O_660_MONOMER.
- (S)-dihydroorotate + L-glutamine residue ⇌ an ubiquinol + orotate in the intracellular. MNXR63948_i (EC 1.3.5.2, 1.3.99.11), encoded by MetaCyc_GH9O_2498_MONOMER.
- nitrite + H2O + L-glutamine residue ⇌ an ubiquinol + nitrate in the intracellular. MNXR63940_i (EC 1.7.99.4), encoded by MetaCyc_GH9O_731_MONOMER or MetaCyc_GH9O_733_MONOMER.
- succinate(2-) + L-glutamine residue ⇌ an ubiquinol + fumarate(2-) in the intracellular. MNXR64189_i (EC 1.3.5.1), encoded by MetaCyc_GH9O_2795_MONOMER or MetaCyc_GH9O_2796_MONOMER.
- H(+) + an ubiquinol + (S)-1-pyrroline-5-carboxylate ⇌ L-proline + L-glutamine residue in the intracellular. MNXR63984_i, encoded by MetaCyc_GH9O_2420_MONOMER.
- 5 H(+) + NADH(2-) + L-glutamine residue ⇌ 4 H(+) + an ubiquinol + NAD(+) in the intracellular. MNXR62045_i (EC 1.6.5.3), encoded by MetaCyc_GH9O_648_MONOMER or MetaCyc_GH9O_649_MONOMER or MetaCyc_GH9O_650_MONOMER or MetaCyc_GH9O_651_MONOMER or MetaCyc_GH9O_652_MONOMER or MetaCyc_GH9O_653_MONOMER or MetaCyc_GH9O_654_MONOMER or MetaCyc_GH9O_655_MONOMER or MetaCyc_GH9O_656_MONOMER or MetaCyc_GH9O_657_MONOMER or MetaCyc_GH9O_658_MONOMER or MetaCyc_GH9O_659_MONOMER or MetaCyc_GH9O_660_MONOMER.
- 2 a reduced c-type cytochrome + L-glutamine residue ⇌ an ubiquinol + 2 ferricytochrome c in the intracellular. MNXR61449_i (EC 1.10.2.2), no gene assigned.
- 4 H(+) + 2 H2O + 2 L-glutamine residue ⇌ 4 H(+) + 2 an ubiquinol + dioxygen in the intracellular. MNXR63906_i (EC 1.10.3.-), no gene assigned.
- ethanol + L-glutamine residue ⇌ an ubiquinol + acetaldehyde in the intracellular. MNXR62271_i (EC 1.1.5.5), encoded by MetaCyc_GH9O_1491_MONOMER or MetaCyc_GH9O_1728_MONOMER or MetaCyc_GH9O_2684_MONOMER.
- 8 H(+) + 2 H2O + 2 L-glutamine residue ⇌ 8 H(+) + 2 an ubiquinol + dioxygen in the intracellular. MNXR63907_i (EC 1.10.3.10), encoded by MetaCyc_GH9O_3131_MONOMER or MetaCyc_GH9O_3132_MONOMER or MetaCyc_GH9O_3133_MONOMER or MetaCyc_GH9O_3134_MONOMER.
- L-glutamine residue + sn-glycerol 3-phosphate(2-) ⇌ an ubiquinol + glycerone phosphate in the intracellular. MNXR63900_i (EC 1.1.5.3), encoded by MetaCyc_GH9O_696_MONOMER or MetaCyc_GH9O_697_MONOMER or MetaCyc_GH9O_698_MONOMER or MetaCyc_GH9O_4370_MONOMER.
- H2O + pyruvate + L-glutamine residue ⇌ CO(2) + an ubiquinol + acetate in the intracellular. MNXR62394_i (EC 1.2.5.1), encoded by MetaCyc_GH9O_188_MONOMER or MetaCyc_GH9O_2586_MONOMER.
- beta-D-glucose + L-glutamine residue ⇌ an ubiquinol + D-glucono-1,5-lactone in the intracellular. MNXR61961_i (EC 1.1.5.2), encoded by MetaCyc_GH9O_207_MONOMER.
- H2O + 13-[O(2')-β-D-glucopyranosyl-β-D-glucopyranosyloxy]docosanoate O(6'')-acetate ⇌ H(+) + acetate + 13-[O(2')-β-D-glucopyranosyl-β-D-glucopyranosyloxy]docosanoate in the intracellular. MNXR61934_i (EC 3.1.1.6), encoded by MetaCyc_GH9O_3071_MONOMER.
- a sophorosyloxyfatty acid 6',6''-diacetate: + H2O ⇌ a sophorosyloxyfatty acid O(6'')-acetate: + acetate + H(+) in the intracellular. RXN-13889, encoded by MetaCyc_GH9O_3071_MONOMER.
- H2O + 13-sophorosyloxydocosanoate 6',6''-diacetate ⇌ H(+) + acetate + 13-[O(2')-β-D-glucopyranosyl-β-D-glucopyranosyloxy]docosanoate O(6'')-acetate in the intracellular. MNXR61935_i (EC 3.1.1.6), no gene assigned.
- a sophorosyloxyfatty acid O(6'')-acetate: + H2O ⇌ a sophorosyloxyfatty acid: + acetate + H(+) in the intracellular. RXN-13890, encoded by MetaCyc_GH9O_3071_MONOMER.
- H(+) + S-adenosyl-L-homocysteine + acetate + precorrin-6A ⇌ precorrin-5(8-) + S-adenosyl-L-methionine + H2O in the intracellular. MNXR32316_i (EC 2.1.1.152), no gene assigned.
- H(+) + N2-methylguanine2445 in 23S rRNA + S-adenosyl-L-homocysteine ⇌ guanine2445 in 23S rRNA + S-adenosyl-L-methionine in the intracellular. MNXR57388_i (EC 2.1.1.173), encoded by MetaCyc_GH9O_2494_MONOMER.
- H(+) + 2-O-methyluridine2552 in 23S rRNA + S-adenosyl-L-homocysteine ⇌ uridine2552 in 23S rRNA + S-adenosyl-L-methionine in the intracellular. MNXR62487_i (EC 2.1.1.166), encoded by MetaCyc_GH9O_4102_MONOMER.
- H(+) + S-adenosyl-L-homocysteine + menaquinol-8 ⇌ S-adenosyl-L-methionine + 2-demethylmenaquinol-8 in the intracellular. MNXR710_i (EC 2.1.1.163), encoded by MetaCyc_GH9O_4916_MONOMER.
- H(+) + 1,4-dihydroxy-2-naphthoate + all-trans-Octaprenyl diphosphate ⇌ diphosphate(3-) + CO(2) + 2-demethylmenaquinol-8 in the intracellular. MNXR55224_i (EC 2.5.1.74), encoded by MetaCyc_GH9O_5057_MONOMER.
- H(+) + N(omega)-hydroxyarginine + CO(2) + succinate(2-) ⇌ 2-oxoglutarate + dioxygen + L-argininium(1+) in the intracellular. MNXR9564_i (EC 1.14.11.34), no gene assigned.
- (R)-2-hydroxyglutarate + dioxygen ⇌ 2-oxoglutarate + hydrogen peroxide in the intracellular. MNXR24262_i (EC 1.1.3.-), encoded by MetaCyc_GH9O_3458_MONOMER.
- 2-oxoglutarate + aromatic amino acid ⇌ L-glutamate + an aromatic oxo-acid in the intracellular. MNXR61606_i (EC 2.6.1.57), encoded by MetaCyc_GH9O_2512_MONOMER or MetaCyc_GH9O_5222_MONOMER.
- a 5,10-methylene-tetrahydrofolate + ATP + L-glutamate ⇌ a 5,10-methylene-tetrahydrofolate + ADP + phosphate in the intracellular. MNXR37935_i (EC 6.3.2.17), encoded by MetaCyc_GH9O_603_MONOMER.
- ATP + an N10-formyl-tetrahydrofolate + L-glutamate ⇌ ADP + an N10-formyl-tetrahydrofolate + phosphate in the intracellular. MNXR37110_i (EC 6.3.2.17), encoded by MetaCyc_GH9O_603_MONOMER.
- a tetrahydrofolate-glutamate + ATP + L-glutamate ⇌ a tetrahydrofolate-glutamate + ADP + phosphate in the intracellular. MNXR37108_i (EC 6.3.2.17), encoded by MetaCyc_GH9O_603_MONOMER.
- ATP + alpha-N-peptidyl-L-glutamate + L-glutamate ⇌ a [protein] α-L-glu-α-L-glu + ADP + phosphate in the intracellular. MNXR38010_i (EC 6.3.2.-), encoded by MetaCyc_GH9O_2611_MONOMER.
- 2 H2O + 2 ATP + 2 L-glutamine zwitterion + cobyrinate ⇌ 3 H(+) + 2 ADP + 2 L-glutamate + 2 phosphate + cob(II)yrinic acid a,c diamide(4-) in the intracellular. MNXR63614_i (EC 6.3.5.11), encoded by MetaCyc_GH9O_1068_MONOMER.
- 3 H(+) + flavin mononucleotide + 2 cob(I)yrinate a,c-diamide ⇌ FMNH2 + 2 cob(II)yrinic acid a,c diamide(4-) in the intracellular. MNXR62101_i (EC 1.16.8.1), encoded by MetaCyc_GH9O_2841_MONOMER.
- H(+) + NADH(2-) + FMNH2 + dioxygen ⇌ 5,6-dimethylbenzimidazole + D-erythrose 4-phosphate(2-) + unknown + NAD(+) in the intracellular. MNXR23444_i (EC 1.14.99.40), no gene assigned.
- selenophosphate + tRNA containing 5-methylaminomethyl-2-thiouridylate ⇌ tRNA containing 5-methylaminomethyl-2-selenouridine + unknown in the intracellular. MNXR24134_i, encoded by MetaCyc_GH9O_3044_MONOMER.
- H(+) + NADH(2-) + 3-methoxy-4-hydroxyphenylglycolaldehyde ⇌ 3-methoxy-4-hydroxyphenylglycol + NAD(+) in the intracellular. MNXR21100_i (EC 1.1.1.1), encoded by MetaCyc_GH9O_1491_MONOMER or MetaCyc_GH9O_1728_MONOMER or MetaCyc_GH9O_2684_MONOMER.
- H(+) + NADH(2-) + 3-methylthiopropanal ⇌ 3-methylthiopropanol + NAD(+) in the intracellular. MNXR22914_i (EC 1.1.1.1), encoded by MetaCyc_GH9O_1491_MONOMER or MetaCyc_GH9O_1728_MONOMER or MetaCyc_GH9O_2684_MONOMER.
- H(+) + NADH(2-) + ketone ⇌ a secondary alcohol + NAD(+) in the intracellular. Secondary_alcohol:NAD+ oxidoreductase (EC 1.1.1.1, 1.1.1.-), encoded by MetaCyc_GH9O_1491_MONOMER or MetaCyc_GH9O_1728_MONOMER or MetaCyc_GH9O_2684_MONOMER.
- phytol + NAD(+) ⇌ phytenal: C20H38O + NADH(2-) + H(+) in the intracellular. RXN66-478, encoded by MetaCyc_GH9O_1491_MONOMER or MetaCyc_GH9O_1728_MONOMER or MetaCyc_GH9O_2684_MONOMER.
- H(+) + NADH(2-) + 3-methylbutanal ⇌ isoamylol + NAD(+) in the intracellular. 3-Methylbutanol:NAD(P) oxidoreductase (EC 1.1.1.1, 1.1.1.265), encoded by MetaCyc_GH9O_1491_MONOMER or MetaCyc_GH9O_1728_MONOMER or MetaCyc_GH9O_2684_MONOMER.
- H(+) + NADH(2-) ⇌ NAD(+) + H2 in the intracellular. Hydrogen:NAD+ oxidoreductase (EC 1.12.1.2, 1.8.1.15), encoded by MetaCyc_GH9O_1430_MONOMER or MetaCyc_GH9O_1431_MONOMER or MetaCyc_GH9O_3919_MONOMER or MetaCyc_GH9O_3920_MONOMER or MetaCyc_GH9O_3921_MONOMER or MetaCyc_GH9O_3922_MONOMER.
- H2 ⇌ 2 H(+) + 2 e(-) in the intracellular. Reduced ferredoxin:dinitrogen oxidoreductase (ATP-hydrolysing) (EC 1.18.6.1), encoded by MetaCyc_GH9O_3536_MONOMER.
- thioredoxin ⇌ thioredoxin disulfide + 2 e(-) in the intracellular. MNXR64198_i, no gene assigned.
- thioredoxin + a protein-L-methionine-(S)-S-oxide ⇌ thioredoxin disulfide + H2O + L-methionine zwitterion in the intracellular. MNXR63596_i (EC 1.8.4.11), encoded by MetaCyc_GH9O_5537_MONOMER.
- 5'-deoxy-5'-fluoroadenosine + L-methionine zwitterion ⇌ S-adenosyl-L-methionine + fluoride in the intracellular. S-adenosyl-L-methionine:fluoride adenosyltransferase (EC 2.5.1.63), no gene assigned.
- S-adenosyl-L-homocysteine + malonyl-CoA methyl ester ⇌ S-adenosyl-L-methionine + malonyl-CoA in the intracellular. MNXR62389_i (EC 2.1.1.197), no gene assigned.
- holo-[acyl-carrier protein] + malonyl-CoA ⇌ CoA + a malonate decarboxylase (malonyl form) in the intracellular. MNXR63809_i (EC 2.3.1.-), encoded by MetaCyc_GH9O_2326_MONOMER.
- H(+) + a malonate decarboxylase (malonyl form) ⇌ CO(2) + a malonate decarboxylase (acetyl form) in the intracellular. MNXR23978_i (EC 4.1.1.87), no gene assigned.
- malonate(2-) + a malonate decarboxylase (acetyl form) ⇌ acetate + a malonate decarboxylase (malonyl form) in the intracellular. MNXR23977_i (EC 2.3.1.187), no gene assigned.
- acetate + ATP + a [citrate-lyase] (thiol form) ⇌ diphosphate(3-) + AMP + a [citrate-lyase] (acetyl form) in the intracellular. MNXR20224_i (EC 6.2.1.22), no gene assigned.
- S-acetylphosphopantotheine(2-) + a [citrate-lyase] (thiol form) ⇌ D-pantetheine 4'-phosphate + a [citrate-lyase] (acetyl form) in the intracellular. MNXR19391_i (EC 2.3.1.49), no gene assigned.
- 6 H2O + a [citrate-lyase] (acetyl form) ⇌ 6 acetate + a [citrate-lyase] (thiol form) in the intracellular. MNXR20227_i (EC 3.1.2.16), no gene assigned.
- citrate + a [citrate-lyase] (acetyl form) ⇌ a [citrate-lyase] (citryl form) + acetate in the intracellular. MNXR20229_i (EC 2.8.3.10), encoded by MetaCyc_GH9O_70_MONOMER or MetaCyc_GH9O_2930_MONOMER.
- oxaloacetate + a [citrate-lyase] (acetyl form) ⇌ a [citrate-lyase] (citryl form) in the intracellular. MNXR20228_i (EC 4.1.3.34), encoded by MetaCyc_GH9O_70_MONOMER or MetaCyc_GH9O_2930_MONOMER.
- 2-Amino-4-hydroxy-6-hydroxymethyl-7,8-dihydropteridine diphosphate + 4-(β-D-ribofuranosyl)aminobenzene-5'-phosphate ⇌ 2 H(+) + diphosphate(3-) + 7,8-H2pterin-6-yl-methyl-4-(β-D-ribofuranosyl)aminobenzene 5'-phosphate in the intracellular. MNXR55232_i, encoded by MetaCyc_GH9O_4099_MONOMER.
- H(+) + canavaninosuccinate + diphosphate(3-) + AMP ⇌ O-ureidohomoserine + ATP + L-aspartate(1-) in the intracellular. MNXR20784_i (EC 6.3.4.5), encoded by MetaCyc_GH9O_4092_MONOMER.
- carbamoyl phosphate(2-) + L-canaline ⇌ O-ureidohomoserine + phosphate in the intracellular. MNXR23556_i (EC 2.1.3.-), encoded by MetaCyc_GH9O_5608_MONOMER or MetaCyc_GH9O_5615_MONOMER.
- an L-amino acid + L-aspartate(1-) ⇌ a dipetide with aspartate at N-terminal + H2O in the intracellular. MNXR36924_i (EC 3.4.13.21), encoded by MetaCyc_GH9O_5173_MONOMER.
- H(+) + succinate(2-) + Iminoaspartate ⇌ L-aspartate(1-) + fumarate(2-) in the intracellular. MNXR55084_i (EC 1.4.3.-, 1.4.3.16), encoded by MetaCyc_GH9O_334_MONOMER.
- L-canavanine + fumarate(2-) ⇌ canavaninosuccinate in the intracellular. MNXR22505_i (EC 4.3.2.1), encoded by MetaCyc_GH9O_5098_MONOMER.
- diphosphate(3-) + AMP + 3-phenylpropionyl-CoA ⇌ CoA + 3-phenylpropionate + ATP in the intracellular. MNXR20707_i, no gene assigned.
- selenophosphate + O-phospho-L-seryl-tRNA(Sec) ⇌ diphosphate(3-) + H2O + L-selenocysteinyl-tRNA(Sec) in the intracellular. MNXR62135_i (EC 2.9.1.2), encoded by MetaCyc_GH9O_4565_MONOMER.
- 2'-deoxyribonucleoside triphosphate + DNA ⇌ diphosphate(3-) + DNA in the intracellular. Deoxynucleoside triphosphate:DNA deoxynucleotidyltransferase (EC 2.7.7.31, 2.7.7.49, 2.7.7.7), encoded by MetaCyc_GH9O_122_MONOMER or MetaCyc_GH9O_294_MONOMER or MetaCyc_GH9O_1142_MONOMER or MetaCyc_GH9O_1143_MONOMER or MetaCyc_GH9O_1291_MONOMER or MetaCyc_GH9O_2319_MONOMER or MetaCyc_GH9O_2897_MONOMER or MetaCyc_GH9O_3081_MONOMER or MetaCyc_GH9O_3282_MONOMER or MetaCyc_GH9O_3342_MONOMER or MetaCyc_GH9O_4766_MONOMER or MetaCyc_GH9O_4950_MONOMER or MetaCyc_GH9O_5623_MONOMER.
- DNA + 2,6-diamino-5-formamido-4-hydroxypyrimidine ⇌ a DNA containing ring-opened 7-methylguanine + H2O in the intracellular. MNXR36914_i (EC 3.2.2.23), encoded by MetaCyc_GH9O_4614_MONOMER.
- H2O + DNA ⇌ a 5'-phospho terminated DNA + a 3'-hydroxy terminated DNA in the intracellular. MNXR61647_i (EC 3.1.21.7), encoded by MetaCyc_GH9O_5732_MONOMER.
- H2O + a RNA-DNA hybrid ⇌ DNA + a nucleoside monophosphate in the intracellular. MNXR61655_i (EC 3.1.26.4), encoded by MetaCyc_GH9O_293_MONOMER or MetaCyc_GH9O_3343_MONOMER.
- a tRNA precursor with a 5' extension and a long 3' trailer ⇌ a tRNA precursor with a 5' extension + a nucleoside monophosphate in the intracellular. MNXR37944_i (EC 3.1.13.1), encoded by MetaCyc_GH9O_1550_MONOMER.
- ribonucleoside diphosphate + a tRNA precursor with a 5' extension ⇌ a tRNA precursor with a 5' extension and a short 3' extension + phosphate in the intracellular. MNXR37999_i (EC 2.7.7.56), encoded by MetaCyc_GH9O_3989_MONOMER.
- a tRNA precursor with a 5' extension and a short 3' extension ⇌ a tRNA precursor with a 5' extension + a nucleoside monophosphate in the intracellular. MNXR38001_i (EC 3.1.13.5), encoded by MetaCyc_GH9O_1397_MONOMER.
- a tRNA precursor with a 5' extension ⇌ a single-stranded RNA + an uncharged tRNA in the intracellular. MNXR24308_i (EC 3.1.26.5), encoded by MetaCyc_GH9O_666_MONOMER or MetaCyc_GH9O_1884_MONOMER or MetaCyc_GH9O_4188_MONOMER or MetaCyc_GH9O_4770_MONOMER.
- RNase III mRNA processing substrate ⇌ RNase III processing product mRNA + 2 a single-stranded RNA in the intracellular. MNXR19663_i (EC 3.1.26.3), encoded by MetaCyc_GH9O_666_MONOMER or MetaCyc_GH9O_1884_MONOMER or MetaCyc_GH9O_4188_MONOMER.
- RNase E mRNA processing substrate ⇌ RNase E processing product mRNA + a single-stranded RNA in the intracellular. MNXR24321_i (EC 3.1.26.12), encoded by MetaCyc_GH9O_666_MONOMER or MetaCyc_GH9O_1884_MONOMER or MetaCyc_GH9O_2337_MONOMER or MetaCyc_GH9O_4188_MONOMER.
- RNase E degradation substrate mRNA ⇌ a single-stranded RNA in the intracellular. MNXR19661_i (EC 3.1.26.12), encoded by MetaCyc_GH9O_666_MONOMER or MetaCyc_GH9O_1884_MONOMER or MetaCyc_GH9O_2337_MONOMER or MetaCyc_GH9O_4188_MONOMER.
- 5S rRNA + 2 a single-stranded RNA ⇌ 9S rRNA in the intracellular. MNXR24322_i (EC 3.1.26.12), encoded by MetaCyc_GH9O_666_MONOMER or MetaCyc_GH9O_1884_MONOMER or MetaCyc_GH9O_2337_MONOMER or MetaCyc_GH9O_4188_MONOMER.
- RNase G degradation substrate mRNA ⇌ 2 a single-stranded RNA in the intracellular. MNXR24323_i (EC 3.1.26.12), encoded by MetaCyc_GH9O_666_MONOMER or MetaCyc_GH9O_1884_MONOMER or MetaCyc_GH9O_2337_MONOMER or MetaCyc_GH9O_4188_MONOMER.
- a tRNA precursor with a 5' extension and a short 3' extension ⇌ a single-stranded RNA + a tRNA precursor with a short 3' extension in the intracellular. MNXR19665_i (EC 3.1.26.5), encoded by MetaCyc_GH9O_666_MONOMER or MetaCyc_GH9O_1884_MONOMER or MetaCyc_GH9O_4188_MONOMER or MetaCyc_GH9O_4770_MONOMER.
- ribonucleoside diphosphate + an uncharged tRNA ⇌ a tRNA precursor with a short 3' extension + phosphate in the intracellular. MNXR38000_i (EC 2.7.7.56), encoded by MetaCyc_GH9O_3989_MONOMER.
- a tRNA precursor with a short 3' extension ⇌ an uncharged tRNA + a nucleoside monophosphate in the intracellular. MNXR38002_i (EC 3.1.13.5), encoded by MetaCyc_GH9O_1397_MONOMER.
- a nucleoside monophosphate ⇌ mutated tRNA in the intracellular. MNXR38004_i (EC 3.1.13.1), encoded by MetaCyc_GH9O_1550_MONOMER.
- DNA ⇌ a nucleoside monophosphate in the intracellular. MNXR37948_i (EC 3.1.11.-), encoded by MetaCyc_GH9O_3282_MONOMER.
- H2O + oligonucleotide ⇌ a nucleoside monophosphate in the intracellular. MNXR61639_i (EC 3.1.13.3), encoded by MetaCyc_GH9O_5472_MONOMER.
- a nucleoside monophosphate + polynucleotide ⇌ a tRNA precursor in the intracellular. MNXR61640_i (EC 3.1.13.5), encoded by MetaCyc_GH9O_1397_MONOMER.
- ATP + a tRNA precursor + 2 CTP(3-) ⇌ 3 diphosphate(3-) + a tRNA containing a 3' CCA end in the intracellular. MNXR24844_i (EC 2.7.7.72), encoded by MetaCyc_GH9O_3989_MONOMER.